One subsystem of AGORA2 Prevotella timonensis CRIS 5C B1, a genome-scale metabolic model of Prevotella timonensis CRIS 5C B1, version 2.01: 6 reactions and 7 genes.
Reactions are grouped by the subsystem they have in other AGORA2 strains.

- D-Erythrose 4-phosphate + H2O + NAD+ <-> 4-Phospho-D-erythronate + 2 H+ + NADH in the cytoplasm. Erythrose 4-phosphate dehydrogenase (EC 1.2.1.72), encoded by 679189.3.59.peg.
- 4-Phospho-D-erythronate + NAD+ <-> H+ + NADH + 2-Oxo-3-hydroxy-4-phosphobutanoate in the cytoplasm. Erythronate 4-phosphate (4per) dehydrogenase (EC 1.1.1.290), encoded by 679189.3.2048_4.peg or 679189.3.634_4.peg.
- L-glutamate + 2-Oxo-3-hydroxy-4-phosphobutanoate <-> 2-Oxoglutarate + O-Phospho-4-hydroxy-L-threonine in the cytoplasm. O-Phospho-4-hydroxy-L-threonine:2-oxoglutarate aminotransferase (EC 2.6.1.52), encoded by 679189.3.2047.peg.
- NAD+ + O-Phospho-4-hydroxy-L-threonine <-> 2-Amino-3-oxo-4-phosphonooxybutyrate + H+ + NADH in the cytoplasm. NAD-dependent threonine 4-phosphate dehydrogenase (EC 1.1.1.262), encoded by 679189.3.22_6.peg.
- 2-Amino-3-oxo-4-phosphonooxybutyrate + H+ -> 3-Amino-2-oxopropyl phosphate + CO2 in the cytoplasm. 4-hydroxythreonine-4-phosphate dehydrogenase (EC 1.1.1.262), encoded by g.2933.peg.1317.
- Glyceraldehyde 3-phosphate + L-glutamine + D-ribulose 5-phosphate(2-) -> L-glutamate + 3 H2O + H+ + phosphate + Pyridoxal 5-phosphate in the cytoplasm. Pyridoxine biosynthesis glutamine amidotransferase (EC 2.4.2.-), encoded by 679189.3.peg.649.

Subsystem: Vitamin B6 metabolism